One subsystem of 2702.178 (emmamglass/bacterialvaginosis_interactions), a genome-scale metabolic model of Gardnerella vaginalis: 3 reactions and 2 genes.
The model file names no subsystems; reactions are grouped by the subsystem or pathway that their identifiers have in BiGG, VMH, KEGG or MetaCyc, so a group may be only a fragment of its pathway.
The model names genes by KEGG entries, such as gvh:HMPREF9231_0975. These are probably homologs, not this organism's own genes.

- Phosphate + Acetyl-CoA <=> Acetylphosphate + CoA in the cytosol. Acetyl-Coa:Phosphate Acetyltransferase (EC 2.3.1.8), encoded by gvh:HMPREF9231_0975.
- ATP + Acetate <=> ADP + Acetylphosphate in the cytosol. Acetate Kinase (Ec:2.7.2.1) (EC 2.7.2.15), encoded by gvh:HMPREF9231_0976.
- Cysteamine + O2 <=> Hypotaurine + H+ in the cytosol. Cysteamine:oxygen oxidoreductase (EC 1.13.11.19), no gene assigned.

Subsystem: Taurine and hypotaurine metabolism